eciCHO3595_unblocked (LewisLabUCSD/iCHO3K): Transport, extracellular (part 6 of 12)
Organism: an organism or community that the file does not name
1806 reactions and 316 genes.
The model file names no subsystems; reactions are grouped by the subsystem or pathway that their identifiers have in BiGG, VMH, KEGG or MetaCyc, so a group may be only a fragment of its pathway.

811. Resistance-Nodulation-Cell Division (RND) TCDB:2.A.60.1.14
   bicarbonate [cytosol] + tauroursodeoxycholate [extracellular space] + glutathionyl-leuc4 [cytosol] <=> bicarbonate [extracellular space] + tauroursodeoxycholate [cytosol] + glutathionyl-leuc4 [extracellular space]
   Genes: G_100771780

812. Resistance-Nodulation-Cell Division (RND) TCDB:2.A.60.1.14
   bicarbonate [cytosol] + tauroursodeoxycholate [extracellular space] + s-glutathionyl-2-4-dinitrobenzene [cytosol] <=> bicarbonate [extracellular space] + tauroursodeoxycholate [cytosol] + s-glutathionyl-2-4-dinitrobenzene [extracellular space]
   Genes: G_100771780

813. Resistance-Nodulation-Cell Division (RND) TCDB:2.A.60.1.14
   bicarbonate [cytosol] + glycoursodeoxycholate [extracellular space] + s-glutathionyl-2-4-dinitrobenzene [cytosol] <=> bicarbonate [extracellular space] + glycoursodeoxycholate [cytosol] + s-glutathionyl-2-4-dinitrobenzene [extracellular space]
   Genes: G_100771780

814. Resistance-Nodulation-Cell Division (RND) TCDB:2.A.60.1.14
   reduced glutathione [cytosol] + bicarbonate [cytosol] + glycoursodeoxycholate [extracellular space] <=> bicarbonate [extracellular space] + reduced glutathione [extracellular space] + glycoursodeoxycholate [cytosol]
   Genes: G_100771780

815. Resistance-Nodulation-Cell Division (RND) TCDB:2.A.60.1.14
   bicarbonate [cytosol] + glycoursodeoxycholate [extracellular space] + glutathionyl-leuc4 [cytosol] <=> bicarbonate [extracellular space] + glycoursodeoxycholate [cytosol] + glutathionyl-leuc4 [extracellular space]
   Genes: G_100771780

816. Resistance-Nodulation-Cell Division (RND) TCDB:2.A.60.1.14
   bicarbonate [cytosol] + glycoursodeoxycholate [extracellular space] + s-glutathionyl-ethacrynic-acid [cytosol] <=> bicarbonate [extracellular space] + glycoursodeoxycholate [cytosol] + s-glutathionyl-ethacrynic-acid [extracellular space]
   Genes: G_100771780

817. Resistance-Nodulation-Cell Division (RND) TCDB:2.A.60.1.14
   bicarbonate [cytosol] + s-glutathionyl-ethacrynic-acid [cytosol] + sulfoglycolithocholate(2-) [extracellular space] <=> bicarbonate [extracellular space] + s-glutathionyl-ethacrynic-acid [extracellular space] + sulfoglycolithocholate(2-) [cytosol]
   Genes: G_100771780

818. Resistance-Nodulation-Cell Division (RND) TCDB:2.A.60.1.14
   reduced glutathione [cytosol] + bicarbonate [cytosol] + sulfoglycolithocholate(2-) [extracellular space] <=> bicarbonate [extracellular space] + reduced glutathione [extracellular space] + sulfoglycolithocholate(2-) [cytosol]
   Genes: G_100771780

819. Resistance-Nodulation-Cell Division (RND) TCDB:2.A.60.1.14
   bicarbonate [cytosol] + glutathionyl-leuc4 [cytosol] + sulfoglycolithocholate(2-) [extracellular space] <=> bicarbonate [extracellular space] + glutathionyl-leuc4 [extracellular space] + sulfoglycolithocholate(2-) [cytosol]
   Genes: G_100771780

820. Resistance-Nodulation-Cell Division (RND) TCDB:2.A.60.1.14
   bicarbonate [cytosol] + s-glutathionyl-2-4-dinitrobenzene [cytosol] + sulfoglycolithocholate(2-) [extracellular space] <=> bicarbonate [extracellular space] + s-glutathionyl-2-4-dinitrobenzene [extracellular space] + sulfoglycolithocholate(2-) [cytosol]
   Genes: G_100771780

821. Resistance-Nodulation-Cell Division (RND) TCDB:2.A.60.1.14
   bicarbonate [cytosol] + Taurolithocholic acid 3-sulfate [extracellular space] + s-glutathionyl-2-4-dinitrobenzene [cytosol] <=> bicarbonate [extracellular space] + Taurolithocholic acid 3-sulfate [cytosol] + s-glutathionyl-2-4-dinitrobenzene [extracellular space]
   Genes: G_100771780

822. Resistance-Nodulation-Cell Division (RND) TCDB:2.A.60.1.14
   reduced glutathione [cytosol] + bicarbonate [cytosol] + Taurolithocholic acid 3-sulfate [extracellular space] <=> bicarbonate [extracellular space] + reduced glutathione [extracellular space] + Taurolithocholic acid 3-sulfate [cytosol]
   Genes: G_100771780

823. Resistance-Nodulation-Cell Division (RND) TCDB:2.A.60.1.14
   bicarbonate [cytosol] + Taurolithocholic acid 3-sulfate [extracellular space] + glutathionyl-leuc4 [cytosol] <=> bicarbonate [extracellular space] + Taurolithocholic acid 3-sulfate [cytosol] + glutathionyl-leuc4 [extracellular space]
   Genes: G_100771780

824. Resistance-Nodulation-Cell Division (RND) TCDB:2.A.60.1.14
   bicarbonate [cytosol] + Taurolithocholic acid 3-sulfate [extracellular space] + s-glutathionyl-ethacrynic-acid [cytosol] <=> bicarbonate [extracellular space] + Taurolithocholic acid 3-sulfate [cytosol] + s-glutathionyl-ethacrynic-acid [extracellular space]
   Genes: G_100771780

825. Resistance-Nodulation-Cell Division (RND) TCDB:2.A.60.1.14
   bicarbonate [cytosol] + sulfochenodeoxycholate [extracellular space] + s-glutathionyl-ethacrynic-acid [cytosol] <=> bicarbonate [extracellular space] + sulfochenodeoxycholate [cytosol] + s-glutathionyl-ethacrynic-acid [extracellular space]
   Genes: G_100771780

826. Resistance-Nodulation-Cell Division (RND) TCDB:2.A.60.1.14
   bicarbonate [cytosol] + bilirubin cytosol [extracellular space] + s-glutathionyl-ethacrynic-acid [cytosol] <=> bicarbonate [extracellular space] + bilirubin cytosol [cytosol] + s-glutathionyl-ethacrynic-acid [extracellular space]
   Genes: G_100771780

827. Resistance-Nodulation-Cell Division (RND) TCDB:2.A.60.1.14
   bicarbonate [cytosol] + l-thyroxine [extracellular space] + s-glutathionyl-ethacrynic-acid [cytosol] <=> bicarbonate [extracellular space] + l-thyroxine [cytosol] + s-glutathionyl-ethacrynic-acid [extracellular space]
   Genes: G_100771780

828. Resistance-Nodulation-Cell Division (RND) TCDB:2.A.60.1.14
   bicarbonate [cytosol] + triiodothyronine [extracellular space] + s-glutathionyl-ethacrynic-acid [cytosol] <=> bicarbonate [extracellular space] + triiodothyronine [cytosol] + s-glutathionyl-ethacrynic-acid [extracellular space]
   Genes: G_100771780

829. Resistance-Nodulation-Cell Division (RND) TCDB:2.A.60.1.14
   bicarbonate [cytosol] + s-glutathionyl-ethacrynic-acid [cytosol] + reverse-triiodthyronine [extracellular space] <=> bicarbonate [extracellular space] + reverse-triiodthyronine [cytosol] + s-glutathionyl-ethacrynic-acid [extracellular space]
   Genes: G_100771780

830. Resistance-Nodulation-Cell Division (RND) TCDB:2.A.60.1.14
   reduced glutathione [cytosol] + bicarbonate [cytosol] + reverse-triiodthyronine [extracellular space] <=> bicarbonate [extracellular space] + reduced glutathione [extracellular space] + reverse-triiodthyronine [cytosol]
   Genes: G_100771780

831. Resistance-Nodulation-Cell Division (RND) TCDB:2.A.60.1.14
   bicarbonate [cytosol] + glutathionyl-leuc4 [cytosol] + reverse-triiodthyronine [extracellular space] <=> bicarbonate [extracellular space] + reverse-triiodthyronine [cytosol] + glutathionyl-leuc4 [extracellular space]
   Genes: G_100771780

832. Resistance-Nodulation-Cell Division (RND) TCDB:2.A.60.1.14
   bicarbonate [cytosol] + s-glutathionyl-2-4-dinitrobenzene [cytosol] + reverse-triiodthyronine [extracellular space] <=> bicarbonate [extracellular space] + reverse-triiodthyronine [cytosol] + s-glutathionyl-2-4-dinitrobenzene [extracellular space]
   Genes: G_100771780

833. Organic anion transporter 5 Utilized transport
   reverse-triiodthyronine [extracellular space] <=> reverse-triiodthyronine [cytosol]

834. Resistance-Nodulation-Cell Division (RND) TCDB:2.A.60.1.14
   bicarbonate [cytosol] + sulfochenodeoxycholate [extracellular space] + s-glutathionyl-2-4-dinitrobenzene [cytosol] <=> bicarbonate [extracellular space] + sulfochenodeoxycholate [cytosol] + s-glutathionyl-2-4-dinitrobenzene [extracellular space]
   Genes: G_100771780

835. Resistance-Nodulation-Cell Division (RND) TCDB:2.A.60.1.14
   bicarbonate [cytosol] + bilirubin cytosol [extracellular space] + s-glutathionyl-2-4-dinitrobenzene [cytosol] <=> bicarbonate [extracellular space] + bilirubin cytosol [cytosol] + s-glutathionyl-2-4-dinitrobenzene [extracellular space]
   Genes: G_100771780

836. Resistance-Nodulation-Cell Division (RND) TCDB:2.A.60.1.14
   bicarbonate [cytosol] + l-thyroxine [extracellular space] + s-glutathionyl-2-4-dinitrobenzene [cytosol] <=> bicarbonate [extracellular space] + l-thyroxine [cytosol] + s-glutathionyl-2-4-dinitrobenzene [extracellular space]
   Genes: G_100771780

837. Resistance-Nodulation-Cell Division (RND) TCDB:2.A.60.1.14
   bicarbonate [cytosol] + triiodothyronine [extracellular space] + s-glutathionyl-2-4-dinitrobenzene [cytosol] <=> bicarbonate [extracellular space] + triiodothyronine [cytosol] + s-glutathionyl-2-4-dinitrobenzene [extracellular space]
   Genes: G_100771780

838. Resistance-Nodulation-Cell Division (RND) TCDB:2.A.60.1.14
   bicarbonate [cytosol] + prostaglandin e2 [extracellular space] + s-glutathionyl-2-4-dinitrobenzene [cytosol] <=> bicarbonate [extracellular space] + prostaglandin e2 [cytosol] + s-glutathionyl-2-4-dinitrobenzene [extracellular space]
   Genes: G_100771780

839. Resistance-Nodulation-Cell Division (RND) TCDB:2.A.60.1.5
   bicarbonate [cytosol] + arachidonic acid [extracellular space] + s-glutathionyl-2-4-dinitrobenzene [cytosol] <=> bicarbonate [extracellular space] + arachidonic acid [cytosol] + s-glutathionyl-2-4-dinitrobenzene [extracellular space]
   Genes: G_100774298

840. Resistance-Nodulation-Cell Division (RND) TCDB:2.A.60.1.5
   bicarbonate [cytosol] + leukotriene c4 er [extracellular space] + s-glutathionyl-2-4-dinitrobenzene [cytosol] <=> bicarbonate [extracellular space] + leukotriene c4 er [cytosol] + s-glutathionyl-2-4-dinitrobenzene [extracellular space]
   Genes: G_100774298

841. Resistance-Nodulation-Cell Division (RND) TCDB:2.A.60.1.5
   bicarbonate [cytosol] + estrone 3-sulfate [extracellular space] + s-glutathionyl-2-4-dinitrobenzene [cytosol] <=> bicarbonate [extracellular space] + estrone 3-sulfate [cytosol] + s-glutathionyl-2-4-dinitrobenzene [extracellular space]
   Genes: G_100774298

842. Resistance-Nodulation-Cell Division (RND) TCDB:2.A.60.1.5
   bicarbonate [cytosol] + dehydroepiandrosterone sulfate [extracellular space] + s-glutathionyl-2-4-dinitrobenzene [cytosol] <=> bicarbonate [extracellular space] + dehydroepiandrosterone sulfate [cytosol] + s-glutathionyl-2-4-dinitrobenzene [extracellular space]
   Genes: G_100774298

843. Resistance-Nodulation-Cell Division (RND) TCDB:2.A.60.1.5
   bicarbonate [cytosol] + bilirubin beta-diglucuronide [extracellular space] + s-glutathionyl-2-4-dinitrobenzene [cytosol] <=> bicarbonate [extracellular space] + bilirubin beta-diglucuronide [cytosol] + s-glutathionyl-2-4-dinitrobenzene [extracellular space]
   Genes: G_100774298

844. Resistance-Nodulation-Cell Division (RND) TCDB:2.A.60.1.5
   bicarbonate [cytosol] + leukotriene d4 er [extracellular space] + s-glutathionyl-2-4-dinitrobenzene [cytosol] <=> bicarbonate [extracellular space] + leukotriene d4 er [cytosol] + s-glutathionyl-2-4-dinitrobenzene [extracellular space]
   Genes: G_100774298

845. Resistance-Nodulation-Cell Division (RND) TCDB:2.A.60.1.5
   bicarbonate [cytosol] + s-glutathionyl-2-4-dinitrobenzene [cytosol] + w-hydroxyl arachidonic acid [extracellular space] <=> bicarbonate [extracellular space] + w-hydroxyl arachidonic acid [cytosol] + s-glutathionyl-2-4-dinitrobenzene [extracellular space]
   Genes: G_100774298

846. Resistance-Nodulation-Cell Division (RND) TCDB:2.A.60.1.5
   bicarbonate [cytosol] + thromboxane-b2 [extracellular space] + s-glutathionyl-2-4-dinitrobenzene [cytosol] <=> bicarbonate [extracellular space] + thromboxane-b2 [cytosol] + s-glutathionyl-2-4-dinitrobenzene [extracellular space]
   Genes: G_100774298

847. Organic anion transporter 5 Utilized transport
   thromboxane-b2 [extracellular space] <=> thromboxane-b2 [cytosol]
   Genes: G_100758921

848. Transport of Thromboxane B2
   atp c10h12n5o13p3 [cytosol] + h2o [cytosol] + thromboxane-b2 [cytosol] => H+ [cytosol] + phosphate [cytosol] + adp c10h12n5o10p2 [cytosol] + thromboxane-b2 [extracellular space]

849. Resistance-Nodulation-Cell Division (RND) TCDB:2.A.60.1.5
   reduced glutathione [cytosol] + bicarbonate [cytosol] + thromboxane-b2 [extracellular space] <=> bicarbonate [extracellular space] + reduced glutathione [extracellular space] + thromboxane-b2 [cytosol]
   Genes: G_100774298

850. Resistance-Nodulation-Cell Division (RND) TCDB:2.A.60.1.5
   bicarbonate [cytosol] + thromboxane-b2 [extracellular space] + glutathionyl-leuc4 [cytosol] <=> bicarbonate [extracellular space] + thromboxane-b2 [cytosol] + glutathionyl-leuc4 [extracellular space]
   Genes: G_100774298

851. Resistance-Nodulation-Cell Division (RND) TCDB:2.A.60.1.5
   bicarbonate [cytosol] + thromboxane-b2 [extracellular space] + s-glutathionyl-ethacrynic-acid [cytosol] <=> bicarbonate [extracellular space] + thromboxane-b2 [cytosol] + s-glutathionyl-ethacrynic-acid [extracellular space]
   Genes: G_100774298

852. Resistance-Nodulation-Cell Division (RND) TCDB:2.A.60.1.14
   bicarbonate [cytosol] + prostaglandin e2 [extracellular space] + s-glutathionyl-ethacrynic-acid [cytosol] <=> bicarbonate [extracellular space] + prostaglandin e2 [cytosol] + s-glutathionyl-ethacrynic-acid [extracellular space]
   Genes: G_100771780

853. Resistance-Nodulation-Cell Division (RND) TCDB:2.A.60.1.5
   bicarbonate [cytosol] + arachidonic acid [extracellular space] + s-glutathionyl-ethacrynic-acid [cytosol] <=> bicarbonate [extracellular space] + arachidonic acid [cytosol] + s-glutathionyl-ethacrynic-acid [extracellular space]
   Genes: G_100774298

854. Resistance-Nodulation-Cell Division (RND) TCDB:2.A.60.1.5
   bicarbonate [cytosol] + leukotriene c4 er [extracellular space] + s-glutathionyl-ethacrynic-acid [cytosol] <=> bicarbonate [extracellular space] + leukotriene c4 er [cytosol] + s-glutathionyl-ethacrynic-acid [extracellular space]
   Genes: G_100774298

855. Resistance-Nodulation-Cell Division (RND) TCDB:2.A.60.1.5
   bicarbonate [cytosol] + estrone 3-sulfate [extracellular space] + s-glutathionyl-ethacrynic-acid [cytosol] <=> bicarbonate [extracellular space] + estrone 3-sulfate [cytosol] + s-glutathionyl-ethacrynic-acid [extracellular space]
   Genes: G_100774298

856. Resistance-Nodulation-Cell Division (RND) TCDB:2.A.60.1.5
   bicarbonate [cytosol] + dehydroepiandrosterone sulfate [extracellular space] + s-glutathionyl-ethacrynic-acid [cytosol] <=> bicarbonate [extracellular space] + dehydroepiandrosterone sulfate [cytosol] + s-glutathionyl-ethacrynic-acid [extracellular space]
   Genes: G_100774298

857. Resistance-Nodulation-Cell Division (RND) TCDB:2.A.60.1.5
   bicarbonate [cytosol] + bilirubin beta-diglucuronide [extracellular space] + s-glutathionyl-ethacrynic-acid [cytosol] <=> bicarbonate [extracellular space] + bilirubin beta-diglucuronide [cytosol] + s-glutathionyl-ethacrynic-acid [extracellular space]
   Genes: G_100774298

858. Resistance-Nodulation-Cell Division (RND) TCDB:2.A.60.1.5
   bicarbonate [cytosol] + leukotriene d4 er [extracellular space] + s-glutathionyl-ethacrynic-acid [cytosol] <=> bicarbonate [extracellular space] + leukotriene d4 er [cytosol] + s-glutathionyl-ethacrynic-acid [extracellular space]
   Genes: G_100774298

859. Resistance-Nodulation-Cell Division (RND) TCDB:2.A.60.1.5
   bicarbonate [cytosol] + s-glutathionyl-ethacrynic-acid [cytosol] + w-hydroxyl arachidonic acid [extracellular space] <=> bicarbonate [extracellular space] + w-hydroxyl arachidonic acid [cytosol] + s-glutathionyl-ethacrynic-acid [extracellular space]
   Genes: G_100774298

860. Resistance-Nodulation-Cell Division (RND) TCDB:2.A.60.1.5
   bicarbonate [cytosol] + leukotriene a4 cytosol [extracellular space] + s-glutathionyl-ethacrynic-acid [cytosol] <=> bicarbonate [extracellular space] + leukotriene a4 cytosol [cytosol] + s-glutathionyl-ethacrynic-acid [extracellular space]
   Genes: G_100774298

861. Resistance-Nodulation-Cell Division (RND) TCDB:2.A.60.1.5
   bicarbonate [cytosol] + leukotriene b4(1-) [extracellular space] + s-glutathionyl-ethacrynic-acid [cytosol] <=> bicarbonate [extracellular space] + 5,12-dihydroxy-6,8,10,14-eicosatetraenoic acid [cytosol] + s-glutathionyl-ethacrynic-acid [extracellular space]
   Genes: G_100774298

862. Resistance-Nodulation-Cell Division (RND) TCDB:2.A.60.1.5
   bicarbonate [cytosol] + leukotriene e4 cytosol [extracellular space] + s-glutathionyl-ethacrynic-acid [cytosol] <=> bicarbonate [extracellular space] + leukotriene e4 cytosol [cytosol] + s-glutathionyl-ethacrynic-acid [extracellular space]
   Genes: G_100774298

863. Resistance-Nodulation-Cell Division (RND) TCDB:2.A.60.1.5
   bicarbonate [cytosol] + leukotriene f4 cytosol [extracellular space] + s-glutathionyl-ethacrynic-acid [cytosol] <=> bicarbonate [extracellular space] + leukotriene f4 cytosol [cytosol] + s-glutathionyl-ethacrynic-acid [extracellular space]
   Genes: G_100774298

864. Resistance-Nodulation-Cell Division (RND) TCDB:2.A.60.1.14
   bicarbonate [cytosol] + bilirubin monoglucuronide [extracellular space] + s-glutathionyl-ethacrynic-acid [cytosol] <=> bicarbonate [extracellular space] + bilirubin monoglucuronide [cytosol] + s-glutathionyl-ethacrynic-acid [extracellular space]
   Genes: G_100774298

865. Resistance-Nodulation-Cell Division (RND) TCDB:2.A.60.1.5
   bicarbonate [cytosol] + s-glutathionyl-ethacrynic-acid [cytosol] + prostaglandin a1(1-) [extracellular space] <=> bicarbonate [extracellular space] + s-glutathionyl-ethacrynic-acid [extracellular space] + prostaglandin a1(1-) [cytosol]
   Genes: G_100774298

866. Resistance-Nodulation-Cell Division (RND) TCDB:2.A.60.1.5
   bicarbonate [cytosol] + prostaglandin a2 [extracellular space] + s-glutathionyl-ethacrynic-acid [cytosol] <=> bicarbonate [extracellular space] + prostaglandin a2 [cytosol] + s-glutathionyl-ethacrynic-acid [extracellular space]
   Genes: G_100774298

867. Resistance-Nodulation-Cell Division (RND) TCDB:2.A.60.1.5
   bicarbonate [cytosol] + prostaglandin-b1 [extracellular space] + s-glutathionyl-ethacrynic-acid [cytosol] <=> bicarbonate [extracellular space] + prostaglandin-b1 [cytosol] + s-glutathionyl-ethacrynic-acid [extracellular space]
   Genes: G_100774298

868. Resistance-Nodulation-Cell Division (RND) TCDB:2.A.60.1.5
   bicarbonate [cytosol] + prostaglandin-b2 [extracellular space] + s-glutathionyl-ethacrynic-acid [cytosol] <=> bicarbonate [extracellular space] + prostaglandin-b2 [cytosol] + s-glutathionyl-ethacrynic-acid [extracellular space]
   Genes: G_100774298

869. Resistance-Nodulation-Cell Division (RND) TCDB:2.A.60.1.5
   bicarbonate [cytosol] + s-glutathionyl-ethacrynic-acid [cytosol] + prostaglandin c1(1-) [extracellular space] <=> bicarbonate [extracellular space] + s-glutathionyl-ethacrynic-acid [extracellular space] + prostaglandin c1(1-) [cytosol]
   Genes: G_100774298

870. Resistance-Nodulation-Cell Division (RND) TCDB:2.A.60.1.5
   bicarbonate [cytosol] + prostaglandin c2 [extracellular space] + s-glutathionyl-ethacrynic-acid [cytosol] <=> bicarbonate [extracellular space] + prostaglandin c2 [cytosol] + s-glutathionyl-ethacrynic-acid [extracellular space]
   Genes: G_100774298

871. Resistance-Nodulation-Cell Division (RND) TCDB:2.A.60.1.5
   bicarbonate [cytosol] + s-glutathionyl-ethacrynic-acid [cytosol] + prostaglandin-d1 [extracellular space] <=> bicarbonate [extracellular space] + s-glutathionyl-ethacrynic-acid [extracellular space] + prostaglandin-d1 [cytosol]
   Genes: G_100774298

872. Resistance-Nodulation-Cell Division (RND) TCDB:2.A.60.1.5
   bicarbonate [cytosol] + prostaglandin d2 [extracellular space] + s-glutathionyl-ethacrynic-acid [cytosol] <=> bicarbonate [extracellular space] + prostaglandin d2 [cytosol] + s-glutathionyl-ethacrynic-acid [extracellular space]
   Genes: G_100774298

873. Resistance-Nodulation-Cell Division (RND) TCDB:2.A.60.1.5
   bicarbonate [cytosol] + s-glutathionyl-ethacrynic-acid [cytosol] + prostaglandin-d3 [extracellular space] <=> bicarbonate [extracellular space] + s-glutathionyl-ethacrynic-acid [extracellular space] + prostaglandin-d3 [cytosol]
   Genes: G_100774298

874. Resistance-Nodulation-Cell Division (RND) TCDB:2.A.60.1.5
   bicarbonate [cytosol] + prostaglandin e1 [extracellular space] + s-glutathionyl-ethacrynic-acid [cytosol] <=> bicarbonate [extracellular space] + prostaglandin e1 [cytosol] + s-glutathionyl-ethacrynic-acid [extracellular space]
   Genes: G_100774298

875. Resistance-Nodulation-Cell Division (RND) TCDB:2.A.60.1.5
   bicarbonate [cytosol] + prostaglandin e3 [extracellular space] + s-glutathionyl-ethacrynic-acid [cytosol] <=> bicarbonate [extracellular space] + prostaglandin e3 [cytosol] + s-glutathionyl-ethacrynic-acid [extracellular space]
   Genes: G_100774298

876. Resistance-Nodulation-Cell Division (RND) TCDB:2.A.60.1.5
   bicarbonate [cytosol] + s-glutathionyl-ethacrynic-acid [cytosol] + prostaglandin-f1alpha [extracellular space] <=> bicarbonate [extracellular space] + s-glutathionyl-ethacrynic-acid [extracellular space] + prostaglandin-f1alpha [cytosol]
   Genes: G_100774298

877. Resistance-Nodulation-Cell Division (RND) TCDB:2.A.60.1.5
   bicarbonate [cytosol] + prostaglandin f2alpha [extracellular space] + s-glutathionyl-ethacrynic-acid [cytosol] <=> bicarbonate [extracellular space] + prostaglandin f2alpha [cytosol] + s-glutathionyl-ethacrynic-acid [extracellular space]
   Genes: G_100774298

878. Resistance-Nodulation-Cell Division (RND) TCDB:2.A.60.1.5
   bicarbonate [cytosol] + s-glutathionyl-ethacrynic-acid [cytosol] + prostaglandin-f2beta [extracellular space] <=> bicarbonate [extracellular space] + s-glutathionyl-ethacrynic-acid [extracellular space] + prostaglandin-f2beta [cytosol]
   Genes: G_100774298

879. Resistance-Nodulation-Cell Division (RND) TCDB:2.A.60.1.5
   bicarbonate [cytosol] + s-glutathionyl-ethacrynic-acid [cytosol] + prostaglandin-g2 [extracellular space] <=> bicarbonate [extracellular space] + s-glutathionyl-ethacrynic-acid [extracellular space] + prostaglandin-g2 [cytosol]
   Genes: G_100774298

880. Resistance-Nodulation-Cell Division (RND) TCDB:2.A.60.1.5
   bicarbonate [cytosol] + prostaglandin h2 [extracellular space] + s-glutathionyl-ethacrynic-acid [cytosol] <=> bicarbonate [extracellular space] + prostaglandin h2 [cytosol] + s-glutathionyl-ethacrynic-acid [extracellular space]
   Genes: G_100774298

881. Resistance-Nodulation-Cell Division (RND) TCDB:2.A.60.1.5
   bicarbonate [cytosol] + prostaglandin i2 [extracellular space] + s-glutathionyl-ethacrynic-acid [cytosol] <=> bicarbonate [extracellular space] + prostaglandin i2 [cytosol] + s-glutathionyl-ethacrynic-acid [extracellular space]
   Genes: G_100774298

882. Resistance-Nodulation-Cell Division (RND) TCDB:2.A.60.1.14
   histamine extracellular [cytosol] + bicarbonate [extracellular space] + s-glutathionyl-ethacrynic-acid [extracellular space] <=> bicarbonate [cytosol] + histamine extracellular [extracellular space] + s-glutathionyl-ethacrynic-acid [cytosol]
   Genes: G_100771487

883. Resistance-Nodulation-Cell Division (RND) TCDB:2.A.60.1.14
   bicarbonate [extracellular space] + norepinephrine [cytosol] + s-glutathionyl-ethacrynic-acid [extracellular space] <=> bicarbonate [cytosol] + norepinephrine [extracellular space] + s-glutathionyl-ethacrynic-acid [cytosol]
   Genes: G_100771487

884. Resistance-Nodulation-Cell Division (RND) TCDB:2.A.60.1.14
   bicarbonate [extracellular space] + serotonin [cytosol] + s-glutathionyl-ethacrynic-acid [extracellular space] <=> bicarbonate [cytosol] + serotonin [extracellular space] + s-glutathionyl-ethacrynic-acid [cytosol]
   Genes: G_100771487

885. Resistance-Nodulation-Cell Division (RND) TCDB:2.A.60.1.14
   bicarbonate [extracellular space] + acetylcholine [cytosol] + s-glutathionyl-ethacrynic-acid [extracellular space] <=> bicarbonate [cytosol] + acetylcholine [extracellular space] + s-glutathionyl-ethacrynic-acid [cytosol]
   Genes: G_100771487

886. Resistance-Nodulation-Cell Division (RND) TCDB:2.A.60.1.14
   bicarbonate [extracellular space] + dopaminium(1+) [cytosol] + s-glutathionyl-ethacrynic-acid [extracellular space] <=> bicarbonate [cytosol] + dopaminium(1+) [extracellular space] + s-glutathionyl-ethacrynic-acid [cytosol]
   Genes: G_100771487

887. Dopa Transport by Ent4
   H+ [extracellular space] + dopaminium(1+) [extracellular space] <=> H+ [cytosol] + dopaminium(1+) [cytosol]
   Genes: G_100767453 or G_100758998

888. Dopamine uniport
   dopaminium(1+) [extracellular space] <=> dopaminium(1+) [cytosol]
   Genes: G_100763775 or G_100761164

889. Dopamine secretion via secretory vesicle (ATP driven)
   2 atp c10h12n5o13p3 [cytosol] + 2 h2o [cytosol] + 3 dopaminium(1+) [cytosol] => 2 H+ [cytosol] + 2 phosphate [cytosol] + 2 adp c10h12n5o10p2 [cytosol] + 3 dopaminium(1+) [extracellular space]
   Genes: G_100755842 or G_100774860

890. HMR 9614
   sodium [extracellular space] + dopaminium(1+) [extracellular space] => dopaminium(1+) [cytosol] + sodium [cytosol]
   Genes: G_100774258

891. Resistance-Nodulation-Cell Division (RND) TCDB:2.A.60.1.14
   reduced glutathione [cytosol] + bicarbonate [cytosol] + dopaminium(1+) [extracellular space] <=> bicarbonate [extracellular space] + reduced glutathione [extracellular space] + dopaminium(1+) [cytosol]
   Genes: G_100771780

892. Resistance-Nodulation-Cell Division (RND) TCDB:2.A.60.1.14
   bicarbonate [extracellular space] + dopaminium(1+) [cytosol] + glutathionyl-leuc4 [extracellular space] <=> bicarbonate [cytosol] + dopaminium(1+) [extracellular space] + glutathionyl-leuc4 [cytosol]
   Genes: G_100771487

893. Resistance-Nodulation-Cell Division (RND) TCDB:2.A.60.1.14
   bicarbonate [cytosol] + bilirubin cytosol [extracellular space] + glutathionyl-leuc4 [cytosol] <=> bicarbonate [extracellular space] + bilirubin cytosol [cytosol] + glutathionyl-leuc4 [extracellular space]
   Genes: G_100771780

894. Resistance-Nodulation-Cell Division (RND) TCDB:2.A.60.1.14
   bicarbonate [cytosol] + l-thyroxine [extracellular space] + glutathionyl-leuc4 [cytosol] <=> bicarbonate [extracellular space] + l-thyroxine [cytosol] + glutathionyl-leuc4 [extracellular space]
   Genes: G_100771780

895. Resistance-Nodulation-Cell Division (RND) TCDB:2.A.60.1.14
   bicarbonate [cytosol] + triiodothyronine [extracellular space] + glutathionyl-leuc4 [cytosol] <=> bicarbonate [extracellular space] + triiodothyronine [cytosol] + glutathionyl-leuc4 [extracellular space]
   Genes: G_100771780

896. Resistance-Nodulation-Cell Division (RND) TCDB:2.A.60.1.14
   bicarbonate [cytosol] + prostaglandin e2 [extracellular space] + glutathionyl-leuc4 [cytosol] <=> bicarbonate [extracellular space] + prostaglandin e2 [cytosol] + glutathionyl-leuc4 [extracellular space]
   Genes: G_100771780

897. Resistance-Nodulation-Cell Division (RND) TCDB:2.A.60.1.5
   bicarbonate [cytosol] + arachidonic acid [extracellular space] + glutathionyl-leuc4 [cytosol] <=> bicarbonate [extracellular space] + arachidonic acid [cytosol] + glutathionyl-leuc4 [extracellular space]
   Genes: G_100774298

898. Resistance-Nodulation-Cell Division (RND) TCDB:2.A.60.1.5
   bicarbonate [cytosol] + leukotriene c4 er [extracellular space] + glutathionyl-leuc4 [cytosol] <=> bicarbonate [extracellular space] + leukotriene c4 er [cytosol] + glutathionyl-leuc4 [extracellular space]
   Genes: G_100774298

899. Resistance-Nodulation-Cell Division (RND) TCDB:2.A.60.1.5
   bicarbonate [cytosol] + estrone 3-sulfate [extracellular space] + glutathionyl-leuc4 [cytosol] <=> bicarbonate [extracellular space] + estrone 3-sulfate [cytosol] + glutathionyl-leuc4 [extracellular space]
   Genes: G_100774298

900. Resistance-Nodulation-Cell Division (RND) TCDB:2.A.60.1.5
   bicarbonate [cytosol] + dehydroepiandrosterone sulfate [extracellular space] + glutathionyl-leuc4 [cytosol] <=> bicarbonate [extracellular space] + dehydroepiandrosterone sulfate [cytosol] + glutathionyl-leuc4 [extracellular space]
   Genes: G_100774298

901. Resistance-Nodulation-Cell Division (RND) TCDB:2.A.60.1.5
   bicarbonate [cytosol] + bilirubin beta-diglucuronide [extracellular space] + glutathionyl-leuc4 [cytosol] <=> bicarbonate [extracellular space] + bilirubin beta-diglucuronide [cytosol] + glutathionyl-leuc4 [extracellular space]
   Genes: G_100774298

902. Resistance-Nodulation-Cell Division (RND) TCDB:2.A.60.1.5
   bicarbonate [cytosol] + leukotriene d4 er [extracellular space] + glutathionyl-leuc4 [cytosol] <=> bicarbonate [extracellular space] + leukotriene d4 er [cytosol] + glutathionyl-leuc4 [extracellular space]
   Genes: G_100774298

903. Resistance-Nodulation-Cell Division (RND) TCDB:2.A.60.1.5
   bicarbonate [cytosol] + glutathionyl-leuc4 [cytosol] + w-hydroxyl arachidonic acid [extracellular space] <=> bicarbonate [extracellular space] + w-hydroxyl arachidonic acid [cytosol] + glutathionyl-leuc4 [extracellular space]
   Genes: G_100774298

904. Resistance-Nodulation-Cell Division (RND) TCDB:2.A.60.1.5
   bicarbonate [cytosol] + leukotriene a4 cytosol [extracellular space] + glutathionyl-leuc4 [cytosol] <=> bicarbonate [extracellular space] + leukotriene a4 cytosol [cytosol] + glutathionyl-leuc4 [extracellular space]
   Genes: G_100774298

905. Resistance-Nodulation-Cell Division (RND) TCDB:2.A.60.1.5
   bicarbonate [cytosol] + leukotriene b4(1-) [extracellular space] + glutathionyl-leuc4 [cytosol] <=> bicarbonate [extracellular space] + 5,12-dihydroxy-6,8,10,14-eicosatetraenoic acid [cytosol] + glutathionyl-leuc4 [extracellular space]
   Genes: G_100774298

906. Resistance-Nodulation-Cell Division (RND) TCDB:2.A.60.1.5
   bicarbonate [cytosol] + leukotriene e4 cytosol [extracellular space] + glutathionyl-leuc4 [cytosol] <=> bicarbonate [extracellular space] + leukotriene e4 cytosol [cytosol] + glutathionyl-leuc4 [extracellular space]
   Genes: G_100774298

907. Resistance-Nodulation-Cell Division (RND) TCDB:2.A.60.1.5
   bicarbonate [cytosol] + leukotriene f4 cytosol [extracellular space] + glutathionyl-leuc4 [cytosol] <=> bicarbonate [extracellular space] + leukotriene f4 cytosol [cytosol] + glutathionyl-leuc4 [extracellular space]
   Genes: G_100774298

908. Resistance-Nodulation-Cell Division (RND) TCDB:2.A.60.1.14
   bicarbonate [cytosol] + bilirubin monoglucuronide [extracellular space] + glutathionyl-leuc4 [cytosol] <=> bicarbonate [extracellular space] + bilirubin monoglucuronide [cytosol] + glutathionyl-leuc4 [extracellular space]
   Genes: G_100774298

909. Resistance-Nodulation-Cell Division (RND) TCDB:2.A.60.1.5
   bicarbonate [cytosol] + glutathionyl-leuc4 [cytosol] + prostaglandin a1(1-) [extracellular space] <=> bicarbonate [extracellular space] + glutathionyl-leuc4 [extracellular space] + prostaglandin a1(1-) [cytosol]
   Genes: G_100774298

910. Resistance-Nodulation-Cell Division (RND) TCDB:2.A.60.1.5
   bicarbonate [cytosol] + prostaglandin a2 [extracellular space] + glutathionyl-leuc4 [cytosol] <=> bicarbonate [extracellular space] + prostaglandin a2 [cytosol] + glutathionyl-leuc4 [extracellular space]
   Genes: G_100774298

911. Resistance-Nodulation-Cell Division (RND) TCDB:2.A.60.1.5
   bicarbonate [cytosol] + prostaglandin-b1 [extracellular space] + glutathionyl-leuc4 [cytosol] <=> bicarbonate [extracellular space] + prostaglandin-b1 [cytosol] + glutathionyl-leuc4 [extracellular space]
   Genes: G_100774298

912. Resistance-Nodulation-Cell Division (RND) TCDB:2.A.60.1.5
   bicarbonate [cytosol] + prostaglandin-b2 [extracellular space] + glutathionyl-leuc4 [cytosol] <=> bicarbonate [extracellular space] + prostaglandin-b2 [cytosol] + glutathionyl-leuc4 [extracellular space]
   Genes: G_100774298

913. Resistance-Nodulation-Cell Division (RND) TCDB:2.A.60.1.5
   bicarbonate [cytosol] + glutathionyl-leuc4 [cytosol] + prostaglandin c1(1-) [extracellular space] <=> bicarbonate [extracellular space] + glutathionyl-leuc4 [extracellular space] + prostaglandin c1(1-) [cytosol]
   Genes: G_100774298

914. Resistance-Nodulation-Cell Division (RND) TCDB:2.A.60.1.5
   bicarbonate [cytosol] + prostaglandin c2 [extracellular space] + glutathionyl-leuc4 [cytosol] <=> bicarbonate [extracellular space] + prostaglandin c2 [cytosol] + glutathionyl-leuc4 [extracellular space]
   Genes: G_100774298

915. Resistance-Nodulation-Cell Division (RND) TCDB:2.A.60.1.5
   bicarbonate [cytosol] + glutathionyl-leuc4 [cytosol] + prostaglandin-d1 [extracellular space] <=> bicarbonate [extracellular space] + glutathionyl-leuc4 [extracellular space] + prostaglandin-d1 [cytosol]
   Genes: G_100774298

916. Resistance-Nodulation-Cell Division (RND) TCDB:2.A.60.1.5
   bicarbonate [cytosol] + prostaglandin d2 [extracellular space] + glutathionyl-leuc4 [cytosol] <=> bicarbonate [extracellular space] + prostaglandin d2 [cytosol] + glutathionyl-leuc4 [extracellular space]
   Genes: G_100774298

917. Resistance-Nodulation-Cell Division (RND) TCDB:2.A.60.1.5
   bicarbonate [cytosol] + glutathionyl-leuc4 [cytosol] + prostaglandin-d3 [extracellular space] <=> bicarbonate [extracellular space] + glutathionyl-leuc4 [extracellular space] + prostaglandin-d3 [cytosol]
   Genes: G_100774298

918. Resistance-Nodulation-Cell Division (RND) TCDB:2.A.60.1.5
   bicarbonate [cytosol] + prostaglandin e1 [extracellular space] + glutathionyl-leuc4 [cytosol] <=> bicarbonate [extracellular space] + prostaglandin e1 [cytosol] + glutathionyl-leuc4 [extracellular space]
   Genes: G_100774298

919. Resistance-Nodulation-Cell Division (RND) TCDB:2.A.60.1.5
   bicarbonate [cytosol] + prostaglandin e3 [extracellular space] + glutathionyl-leuc4 [cytosol] <=> bicarbonate [extracellular space] + prostaglandin e3 [cytosol] + glutathionyl-leuc4 [extracellular space]
   Genes: G_100774298

920. Resistance-Nodulation-Cell Division (RND) TCDB:2.A.60.1.5
   bicarbonate [cytosol] + glutathionyl-leuc4 [cytosol] + prostaglandin-f1alpha [extracellular space] <=> bicarbonate [extracellular space] + glutathionyl-leuc4 [extracellular space] + prostaglandin-f1alpha [cytosol]
   Genes: G_100774298

921. Resistance-Nodulation-Cell Division (RND) TCDB:2.A.60.1.5
   bicarbonate [cytosol] + prostaglandin f2alpha [extracellular space] + glutathionyl-leuc4 [cytosol] <=> bicarbonate [extracellular space] + prostaglandin f2alpha [cytosol] + glutathionyl-leuc4 [extracellular space]
   Genes: G_100774298

922. Resistance-Nodulation-Cell Division (RND) TCDB:2.A.60.1.5
   bicarbonate [cytosol] + glutathionyl-leuc4 [cytosol] + prostaglandin-f2beta [extracellular space] <=> bicarbonate [extracellular space] + glutathionyl-leuc4 [extracellular space] + prostaglandin-f2beta [cytosol]
   Genes: G_100774298

923. Resistance-Nodulation-Cell Division (RND) TCDB:2.A.60.1.5
   bicarbonate [cytosol] + glutathionyl-leuc4 [cytosol] + prostaglandin-g2 [extracellular space] <=> bicarbonate [extracellular space] + glutathionyl-leuc4 [extracellular space] + prostaglandin-g2 [cytosol]
   Genes: G_100774298

924. Resistance-Nodulation-Cell Division (RND) TCDB:2.A.60.1.5
   bicarbonate [cytosol] + prostaglandin h2 [extracellular space] + glutathionyl-leuc4 [cytosol] <=> bicarbonate [extracellular space] + prostaglandin h2 [cytosol] + glutathionyl-leuc4 [extracellular space]
   Genes: G_100774298

925. Resistance-Nodulation-Cell Division (RND) TCDB:2.A.60.1.5
   bicarbonate [cytosol] + prostaglandin i2 [extracellular space] + glutathionyl-leuc4 [cytosol] <=> bicarbonate [extracellular space] + prostaglandin i2 [cytosol] + glutathionyl-leuc4 [extracellular space]
   Genes: G_100774298

926. Resistance-Nodulation-Cell Division (RND) TCDB:2.A.60.1.14
   histamine extracellular [cytosol] + bicarbonate [extracellular space] + glutathionyl-leuc4 [extracellular space] <=> bicarbonate [cytosol] + histamine extracellular [extracellular space] + glutathionyl-leuc4 [cytosol]
   Genes: G_100771487

927. Resistance-Nodulation-Cell Division (RND) TCDB:2.A.60.1.14
   bicarbonate [extracellular space] + norepinephrine [cytosol] + glutathionyl-leuc4 [extracellular space] <=> bicarbonate [cytosol] + norepinephrine [extracellular space] + glutathionyl-leuc4 [cytosol]
   Genes: G_100771487

928. Resistance-Nodulation-Cell Division (RND) TCDB:2.A.60.1.14
   bicarbonate [extracellular space] + serotonin [cytosol] + glutathionyl-leuc4 [extracellular space] <=> bicarbonate [cytosol] + serotonin [extracellular space] + glutathionyl-leuc4 [cytosol]
   Genes: G_100771487

929. Resistance-Nodulation-Cell Division (RND) TCDB:2.A.60.1.14
   bicarbonate [extracellular space] + acetylcholine [cytosol] + glutathionyl-leuc4 [extracellular space] <=> bicarbonate [cytosol] + acetylcholine [extracellular space] + glutathionyl-leuc4 [cytosol]
   Genes: G_100771487

930. Resistance-Nodulation-Cell Division (RND) TCDB:2.A.60.1.14
   reduced glutathione [cytosol] + bicarbonate [cytosol] + acetylcholine [extracellular space] <=> bicarbonate [extracellular space] + reduced glutathione [extracellular space] + acetylcholine [cytosol]
   Genes: G_100771780

931. Acetylcholine secretion via secretory vesicle (ATP driven)
   2 atp c10h12n5o13p3 [cytosol] + 2 h2o [cytosol] + 3 acetylcholine [cytosol] => 2 H+ [cytosol] + 2 phosphate [cytosol] + 2 adp c10h12n5o10p2 [cytosol] + 3 acetylcholine [extracellular space]
   Genes: G_100770013

932. acetylcholine extracellular transport TCDB:2.A.1.19.1
   acetylcholine [extracellular space] <=> acetylcholine [cytosol]
   Genes: G_100763203

933. Resistance-Nodulation-Cell Division (RND) TCDB:2.A.60.1.14
   bicarbonate [extracellular space] + acetylcholine [cytosol] + s-glutathionyl-2-4-dinitrobenzene [extracellular space] <=> bicarbonate [cytosol] + acetylcholine [extracellular space] + s-glutathionyl-2-4-dinitrobenzene [cytosol]
   Genes: G_100771487

934. ATP-binding Cassette (ABC) TCDB:3.A.1.208.15
   atp c10h12n5o13p3 [cytosol] + h2o [cytosol] + s-glutathionyl-2-4-dinitrobenzene [cytosol] => H+ [cytosol] + phosphate [cytosol] + adp c10h12n5o10p2 [cytosol] + s-glutathionyl-2-4-dinitrobenzene [extracellular space]
   Genes: G_100774121